SLIME pseudo reaction in an organism or community that the file does not name (part 2 of 2)
Subsystem of Model Exported from COBRA Toolbox (emilpaulitz/PCM), a genome-scale metabolic model of an organism or community that the file does not name. It holds 210 reactions.

reaction | equation | compartment | EC | gene rule | PMID
SLIME reaction | [GL0301] TG(18:1(9Z)/18:2(9Z,12Z)/18:0) [plastoglobuli] -> FA 18:0 chain [chloroplast] + FA 18:1(9Z) chain [chloroplast] + FA 18:2(9Z,12Z) chain [chloroplast] + TG backbone [chloroplast] | several | - | - | -
SLIME reaction | [GL0301] TG(18:2(9Z,12Z)/18:2(9Z,12Z)/18:0) [plastoglobuli] -> FA 18:0 chain [chloroplast] + 2 FA 18:2(9Z,12Z) chain [chloroplast] + TG backbone [chloroplast] | several | - | - | -
SLIME reaction | [GL0301] TG(18:1(9Z)/18:2(9Z,12Z)/18:1(9Z)) [plastoglobuli] -> 2 FA 18:1(9Z) chain [chloroplast] + FA 18:2(9Z,12Z) chain [chloroplast] + TG backbone [chloroplast] | several | - | - | -
SLIME reaction | [GL0301] TG(18:2(9Z,12Z)/18:3(9Z,12Z,15Z)/18:0) [plastoglobuli] -> FA 18:0 chain [chloroplast] + FA 18:2(9Z,12Z) chain [chloroplast] + FA 18:3(9Z,12Z,15Z) chain [chloroplast] + TG backbone [chloroplast] | several | - | - | -
SLIME reaction | [GL0301] TG(18:1(9Z)_18:2(9Z,12Z)_18:2(9Z,12Z)) [plastoglobuli] -> FA 18:1(9Z) chain [chloroplast] + 2 FA 18:2(9Z,12Z) chain [chloroplast] + TG backbone [chloroplast] | several | - | - | -
SLIME reaction | [GL0301] TG(18:3(9Z,12Z,15Z)/18:3(9Z,12Z,15Z)/18:0) [plastoglobuli] -> FA 18:0 chain [chloroplast] + 2 FA 18:3(9Z,12Z,15Z) chain [chloroplast] + TG backbone [chloroplast] | several | - | - | -
SLIME reaction | [GL0301] TG(18:1(9Z)_18:2(9Z,12Z)_18:3(9Z,12Z,15Z)) [plastoglobuli] -> FA 18:1(9Z) chain [chloroplast] + FA 18:2(9Z,12Z) chain [chloroplast] + FA 18:3(9Z,12Z,15Z) chain [chloroplast] + TG backbone [chloroplast] | several | - | - | -
SLIME reaction | [GL0301] TG(18:2(9Z,12Z)/18:2(9Z,12Z)/18:2(9Z,12Z)) [plastoglobuli] -> 3 FA 18:2(9Z,12Z) chain [chloroplast] + TG backbone [chloroplast] | several | - | - | -
SLIME reaction | [GL0301] TG(18:3(9Z,12Z,15Z)/18:3(9Z,12Z,15Z)/18:1(9Z)) [plastoglobuli] -> FA 18:1(9Z) chain [chloroplast] + 2 FA 18:3(9Z,12Z,15Z) chain [chloroplast] + TG backbone [chloroplast] | several | - | - | -
SLIME reaction | [GL0301] TG(18:2(9Z,12Z)_18:2(9Z,12Z)_18:3(9Z,12Z,15Z)) [plastoglobuli] -> 2 FA 18:2(9Z,12Z) chain [chloroplast] + FA 18:3(9Z,12Z,15Z) chain [chloroplast] + TG backbone [chloroplast] | several | - | - | -
SLIME reaction | [GL0301] TG(18:2(9Z,12Z)_18:3(9Z,12Z,15Z)_18:3(9Z,12Z,15Z)) [plastoglobuli] -> FA 18:2(9Z,12Z) chain [chloroplast] + 2 FA 18:3(9Z,12Z,15Z) chain [chloroplast] + TG backbone [chloroplast] | several | - | - | -
SLIME reaction | [GL0301] TG(18:3(9Z,12Z,15Z)/18:3(9Z,12Z,15Z)/18:3(9Z,12Z,15Z)) [plastoglobuli] -> 3 FA 18:3(9Z,12Z,15Z) chain [chloroplast] + TG backbone [chloroplast] | several | - | - | -
SLIME reaction | [GP1301] CDP-DG(18:1(9Z)/16:0), prokaryotic [chloroplastMembrane] -> FA 16:0 chain [chloroplast] + FA 18:1(9Z) chain [chloroplast] + CDP-DG C34 backbone [chloroplast] | several | - | - | -
SLIME reaction | [FA0101] FA 16:1(7Z) [chloroplastMembrane] -> FA 16:1(7Z) chain [chloroplast] + fatty acid backbone [chloroplast] | several | - | - | -
SLIME reaction | [FA0101] FA 16:2(7Z,10Z) [chloroplastMembrane] -> FA 16:2(7Z,10Z) chain [chloroplast] + fatty acid backbone [chloroplast] | several | - | - | -
SLIME reaction | [FA0101] FA 16:3(7Z,10Z,13Z) [chloroplastMembrane] -> FA 16:3(7Z,10Z,13Z) chain [chloroplast] + fatty acid backbone [chloroplast] | several | - | - | -
SLIME reaction | [FA0101] FA 18:2(9Z,12Z) [chloroplastMembrane] -> FA 18:2(9Z,12Z) chain [chloroplast] + fatty acid backbone [chloroplast] | several | - | - | -
SLIME reaction | [FA0101] FA 18:3(9Z,12Z,15Z) [chloroplastMembrane] -> FA 18:3(9Z,12Z,15Z) chain [chloroplast] + fatty acid backbone [chloroplast] | several | - | - | -
SLIME reaction | [GP1001] PA(18:1(9Z)/16:0), prokaryotic [chloroplastMembrane] -> FA 16:0 chain [chloroplast] + FA 18:1(9Z) chain [chloroplast] + PA backbone [chloroplast] | several | - | - | -
SLIME reaction | PA backbone + PA backbone + PA backbone -> PA backbone | chloroplast | - | - | -
SLIME reaction | [GP1001] PA(16:0/18:2(9Z,12Z)), eukaryotic [chloroplastMembrane] -> FA 16:0 chain [chloroplast] + FA 18:2(9Z,12Z) chain [chloroplast] + PA backbone [chloroplast] | several | - | - | -
SLIME reaction | [GP0101] PC(16:0/18:2(9Z,12Z)) [outerChloroplastEnvelopeMembrane] -> FA 16:0 chain [chloroplast] + FA 18:2(9Z,12Z) chain [chloroplast] + PC backbone [chloroplast] | several | - | - | -
SLIME reaction | PC backbone + PC backbone -> PC backbone | chloroplast | - | - | -
SLIME reaction | [GP0101] PC(18:1(9Z)_18:2(9Z,12Z)) [outerChloroplastEnvelopeMembrane] -> FA 18:1(9Z) chain [chloroplast] + FA 18:2(9Z,12Z) chain [chloroplast] + PC backbone [chloroplast] | several | - | - | -
SLIME reaction | [GP0101] PC(18:2(9Z,12Z)/18:2(9Z,12Z)) [outerChloroplastEnvelopeMembrane] -> 2 FA 18:2(9Z,12Z) chain [chloroplast] + PC backbone [chloroplast] | several | - | - | -
SLIME reaction | [PR010401] Chlorophyll_a -> Chlorophyll backbone + Chlorophyll-a chain + Phytyl chain | chloroplast | - | - | -
SLIME reaction | [PR010401] Chlorophyll_b -> Chlorophyll backbone + Chlorophyll-b chain + Phytyl chain | chloroplast | - | - | -
SLIME reaction | [GL0201] DG(16:0/16:0) [chloroplastMembrane] -> 2 FA 16:0 chain [chloroplast] + DG backbone [chloroplast] | several | - | - | -
SLIME reaction | DG backbone + DG backbone + DG backbone -> DG backbone | chloroplast | - | - | -
SLIME reaction | [GL0201] DG(16:1(7Z)_16:0) [chloroplastMembrane] -> FA 16:0 chain [chloroplast] + FA 16:1(7Z) chain [chloroplast] + DG backbone [chloroplast] | several | - | - | -
SLIME reaction | [GL0201] DG(16:1(7Z)/16:1(7Z)) [chloroplastMembrane] -> 2 FA 16:1(7Z) chain [chloroplast] + DG backbone [chloroplast] | several | - | - | -
SLIME reaction | [GL0201] DG(16:1(7Z)_16:2(7Z,10Z)) [chloroplastMembrane] -> FA 16:1(7Z) chain [chloroplast] + FA 16:2(7Z,10Z) chain [chloroplast] + DG backbone [chloroplast] | several | - | - | -
SLIME reaction | [GL0201] DG(16:2(7Z,10Z)/16:2(7Z,10Z)) [chloroplastMembrane] -> 2 FA 16:2(7Z,10Z) chain [chloroplast] + DG backbone [chloroplast] | several | - | - | -
SLIME reaction | [GL0201] DG(16:2(7Z,10Z)/16:3(7Z,10Z,13Z)) [chloroplastMembrane] -> FA 16:2(7Z,10Z) chain [chloroplast] + FA 16:3(7Z,10Z,13Z) chain [chloroplast] + DG backbone [chloroplast] | several | - | - | -
SLIME reaction | [GL0201] DG(18:1(9Z)_18:2(9Z,12Z)) [chloroplastMembrane] -> FA 18:1(9Z) chain [chloroplast] + FA 18:2(9Z,12Z) chain [chloroplast] + DG backbone [chloroplast] | several | - | - | -
SLIME reaction | [GL0201] DG(18:2(9Z,12Z)/18:2(9Z,12Z)) [chloroplastMembrane] -> 2 FA 18:2(9Z,12Z) chain [chloroplast] + DG backbone [chloroplast] | several | - | - | -
SLIME reaction | [GL0201] DG(18:2(9Z,12Z)_18:3(9Z,12Z,15Z)) [chloroplastMembrane] -> FA 18:2(9Z,12Z) chain [chloroplast] + FA 18:3(9Z,12Z,15Z) chain [chloroplast] + DG backbone [chloroplast] | several | - | - | -
SLIME reaction | [GL0201] DG(18:3(9Z,12Z,15Z)/18:3(9Z,12Z,15Z)) [chloroplastMembrane] -> 2 FA 18:3(9Z,12Z,15Z) chain [chloroplast] + DG backbone [chloroplast] | several | - | - | -
SLIME reaction | [GL0201] DG(16:0/18:2(9Z,12Z)), eukaryotic [chloroplastMembrane] -> FA 16:0 chain [chloroplast] + FA 18:2(9Z,12Z) chain [chloroplast] + DG backbone [chloroplast] | several | - | - | -
SLIME reaction | [GL0201] DG(16:0/18:3(9Z,12Z,15Z)), eukaryotic [chloroplastMembrane] -> FA 16:0 chain [chloroplast] + FA 18:3(9Z,12Z,15Z) chain [chloroplast] + DG backbone [chloroplast] | several | - | - | -
SLIME reaction | [GL0201] DG(18:1(9Z)/16:0), prokaryotic [chloroplastMembrane] -> FA 16:0 chain [chloroplast] + FA 18:1(9Z) chain [chloroplast] + DG backbone [chloroplast] | several | - | - | -
SLIME reaction | [GL0201] DG(18:1(9Z)/16:1(7Z)), prokaryotic [chloroplastMembrane] -> FA 16:1(7Z) chain [chloroplast] + FA 18:1(9Z) chain [chloroplast] + DG backbone [chloroplast] | several | - | - | -
SLIME reaction | [GL0201] DG(18:1(9Z)/16:2(7Z,10Z)), prokaryotic [chloroplastMembrane] -> FA 16:2(7Z,10Z) chain [chloroplast] + FA 18:1(9Z) chain [chloroplast] + DG backbone [chloroplast] | several | - | - | -
SLIME reaction | [GL0201] DG(18:2(9Z,12Z)/16:1(7Z)), prokaryotic [chloroplastMembrane] -> FA 16:1(7Z) chain [chloroplast] + FA 18:2(9Z,12Z) chain [chloroplast] + DG backbone [chloroplast] | several | - | - | -
SLIME reaction | [GL0201] DG(18:2(9Z,12Z)/16:2(7Z,10Z)), prokaryotic [chloroplastMembrane] -> FA 16:2(7Z,10Z) chain [chloroplast] + FA 18:2(9Z,12Z) chain [chloroplast] + DG backbone [chloroplast] | several | - | - | -
SLIME reaction | [GL0201] DG(18:2(9Z,12Z)/16:3(7Z,10Z,13Z)), prokaryotic [chloroplastMembrane] -> FA 16:3(7Z,10Z,13Z) chain [chloroplast] + FA 18:2(9Z,12Z) chain [chloroplast] + DG backbone [chloroplast] | several | - | - | -
SLIME reaction | [GL0201] DG(18:3(9Z,12Z,15Z)/16:2(7Z,10Z)), prokaryotic [chloroplastMembrane] -> FA 16:2(7Z,10Z) chain [chloroplast] + FA 18:3(9Z,12Z,15Z) chain [chloroplast] + DG backbone [chloroplast] | several | - | - | -
SLIME reaction | [GL0201] DG(18:3(9Z,12Z,15Z)/16:3(7Z,10Z,13Z)), prokaryotic [chloroplastMembrane] -> FA 16:3(7Z,10Z,13Z) chain [chloroplast] + FA 18:3(9Z,12Z,15Z) chain [chloroplast] + DG backbone [chloroplast] | several | - | - | -
SLIME reaction | [GL0501] DGDG(16:0/16:0) [chloroplastMembrane] -> 2 FA 16:0 chain [chloroplast] + DGDG C32 backbone [chloroplast] | several | - | - | -
SLIME reaction | DGDG C32 backbone + DGDG C34 backbone + DGDG C36 backbone -> DGDG backbone | chloroplast | - | - | -
SLIME reaction | [GL0501] DGDG(16:0_16:1(7Z)) [chloroplastMembrane] -> FA 16:0 chain [chloroplast] + FA 16:1(7Z) chain [chloroplast] + DGDG C32 backbone [chloroplast] | several | - | - | -
SLIME reaction | [GL0501] DGDG(16:1(7Z)/16:1(7Z)) [chloroplastMembrane] -> 2 FA 16:1(7Z) chain [chloroplast] + DGDG C32 backbone [chloroplast] | several | - | - | -
SLIME reaction | [GL0501] DGDG(16:1(7Z)_16:2(7Z,10Z)) [chloroplastMembrane] -> FA 16:1(7Z) chain [chloroplast] + FA 16:2(7Z,10Z) chain [chloroplast] + DGDG C32 backbone [chloroplast] | several | - | - | -
SLIME reaction | [GL0501] DGDG(16:2(7Z,10Z)/16:2(7Z,10Z)) [chloroplastMembrane] -> 2 FA 16:2(7Z,10Z) chain [chloroplast] + DGDG C32 backbone [chloroplast] | several | - | - | -
SLIME reaction | [GL0501] DGDG(16:2(7Z,10Z)/16:3(7Z,10Z,13Z)) [chloroplastMembrane] -> FA 16:2(7Z,10Z) chain [chloroplast] + FA 16:3(7Z,10Z,13Z) chain [chloroplast] + DGDG C32 backbone [chloroplast] | several | - | - | -
SLIME reaction | [GL0501] DGDG(18:1(9Z)_18:2(9Z,12Z)) [chloroplastMembrane] -> FA 18:1(9Z) chain [chloroplast] + FA 18:2(9Z,12Z) chain [chloroplast] + DGDG C36 backbone [chloroplast] | several | - | - | -
SLIME reaction | [GL0501] DGDG(18:2(9Z,12Z)/18:2(9Z,12Z)) [chloroplastMembrane] -> 2 FA 18:2(9Z,12Z) chain [chloroplast] + DGDG C36 backbone [chloroplast] | several | - | - | -
SLIME reaction | [GL0501] DGDG(18:2(9Z,12Z)_18:3(9Z,12Z,15Z)) [chloroplastMembrane] -> FA 18:2(9Z,12Z) chain [chloroplast] + FA 18:3(9Z,12Z,15Z) chain [chloroplast] + DGDG C36 backbone [chloroplast] | several | - | - | -
SLIME reaction | [GL0501] DGDG(18:3(9Z,12Z,15Z)/18:3(9Z,12Z,15Z)) [chloroplastMembrane] -> 2 FA 18:3(9Z,12Z,15Z) chain [chloroplast] + DGDG C36 backbone [chloroplast] | several | - | - | -
SLIME reaction | [GL0501] DGDG(16:0/18:2(9Z,12Z)), eukaryotic [chloroplastMembrane] -> FA 16:0 chain [chloroplast] + FA 18:2(9Z,12Z) chain [chloroplast] + DGDG C34 backbone [chloroplast] | several | - | - | -
SLIME reaction | [GL0501] DGDG(16:0/18:3(9Z,12Z,15Z)), eukaryotic [chloroplastMembrane] -> FA 16:0 chain [chloroplast] + FA 18:3(9Z,12Z,15Z) chain [chloroplast] + DGDG C34 backbone [chloroplast] | several | - | - | -
SLIME reaction | [GL0501] DGDG(18:1(9Z)/16:0), prokaryotic [chloroplastMembrane] -> FA 16:0 chain [chloroplast] + FA 18:1(9Z) chain [chloroplast] + DGDG C34 backbone [chloroplast] | several | - | - | -
SLIME reaction | [GL0501] DGDG(18:1(9Z)/16:1(7Z)), prokaryotic [chloroplastMembrane] -> FA 16:1(7Z) chain [chloroplast] + FA 18:1(9Z) chain [chloroplast] + DGDG C34 backbone [chloroplast] | several | - | - | -
SLIME reaction | [GL0501] DGDG(18:2(9Z,12Z)/16:0), prokaryotic [chloroplastMembrane] -> FA 16:0 chain [chloroplast] + FA 18:2(9Z,12Z) chain [chloroplast] + DGDG C34 backbone [chloroplast] | several | - | - | -
SLIME reaction | [GL0501] DGDG(18:2(9Z,12Z)/16:1(7Z)), prokaryotic [chloroplastMembrane] -> FA 16:1(7Z) chain [chloroplast] + FA 18:2(9Z,12Z) chain [chloroplast] + DGDG C34 backbone [chloroplast] | several | - | - | -
SLIME reaction | [GL0501] DGDG(18:1(9Z)/16:2(7Z,10Z)), prokaryotic [chloroplastMembrane] -> FA 16:2(7Z,10Z) chain [chloroplast] + FA 18:1(9Z) chain [chloroplast] + DGDG C34 backbone [chloroplast] | several | - | - | -
SLIME reaction | [GL0501] DGDG(18:3(9Z,12Z,15Z)/16:0), prokaryotic [chloroplastMembrane] -> FA 16:0 chain [chloroplast] + FA 18:3(9Z,12Z,15Z) chain [chloroplast] + DGDG C34 backbone [chloroplast] | several | - | - | -
SLIME reaction | [GL0501] DGDG(18:2(9Z,12Z)/16:2(7Z,10Z)), prokaryotic [chloroplastMembrane] -> FA 16:2(7Z,10Z) chain [chloroplast] + FA 18:2(9Z,12Z) chain [chloroplast] + DGDG C34 backbone [chloroplast] | several | - | - | -
SLIME reaction | [GL0501] DGDG(18:2(9Z,12Z)/16:3(7Z,10Z,13Z)), prokaryotic [chloroplastMembrane] -> FA 16:3(7Z,10Z,13Z) chain [chloroplast] + FA 18:2(9Z,12Z) chain [chloroplast] + DGDG C34 backbone [chloroplast] | several | - | - | -
SLIME reaction | [GL0501] DGDG(18:3(9Z,12Z,15Z)/16:2(7Z,10Z)), prokaryotic [chloroplastMembrane] -> FA 16:2(7Z,10Z) chain [chloroplast] + FA 18:3(9Z,12Z,15Z) chain [chloroplast] + DGDG C34 backbone [chloroplast] | several | - | - | -
SLIME reaction | [GL0501] DGDG(18:3(9Z,12Z,15Z)/16:3(7Z,10Z,13Z)), prokaryotic [chloroplastMembrane] -> FA 16:3(7Z,10Z,13Z) chain [chloroplast] + FA 18:3(9Z,12Z,15Z) chain [chloroplast] + DGDG C34 backbone [chloroplast] | several | - | - | -
SLIME reaction | [FA0101] FA 16:0 [outerChloroplastEnvelopeMembrane] -> FA 16:0 chain [chloroplast] + fatty acid backbone [chloroplast] | several | - | - | -
SLIME reaction | [FA0101] FA 18:0 [outerChloroplastEnvelopeMembrane] -> FA 18:0 chain [chloroplast] + fatty acid backbone [chloroplast] | several | - | - | -
SLIME reaction | [FA0101] FA 18:1(9Z) [outerChloroplastEnvelopeMembrane] -> FA 18:1(9Z) chain [chloroplast] + fatty acid backbone [chloroplast] | several | - | - | -
SLIME reaction | [GP1005] LPA(16:0/0:0) [chloroplastMembrane] -> FA 16:0 chain [chloroplast] + LPA backbone [chloroplast] | several | - | - | -
SLIME reaction | [GP1005] LPA(18:1(9Z)/0:0), prokaryotic [chloroplastMembrane] -> FA 18:1(9Z) chain [chloroplast] + LPA backbone [chloroplast] | several | - | - | -
SLIME reaction | [GL0501] MGDG(16:0/16:0) [chloroplastMembrane] -> 2 FA 16:0 chain [chloroplast] + MGDG C32 backbone [chloroplast] | several | - | - | -
SLIME reaction | MGDG C32 backbone + MGDG C34 backbone + MGDG C36 backbone -> MGDG backbone | chloroplast | - | - | -
SLIME reaction | [GL0501] MGDG(16:0/16:1(7Z)) [chloroplastMembrane] -> FA 16:0 chain [chloroplast] + FA 16:1(7Z) chain [chloroplast] + MGDG C32 backbone [chloroplast] | several | - | - | -
SLIME reaction | [GL0501] MGDG(16:1(7Z)/16:1(7Z)) [chloroplastMembrane] -> 2 FA 16:1(7Z) chain [chloroplast] + MGDG C32 backbone [chloroplast] | several | - | - | -
SLIME reaction | [GL0501] MGDG(16:0/16:2(7Z,10Z)) [chloroplastMembrane] -> FA 16:0 chain [chloroplast] + FA 16:2(7Z,10Z) chain [chloroplast] + MGDG C32 backbone [chloroplast] | several | - | - | -
SLIME reaction | [GL0501] MGDG(16:1(7Z)/16:2(7Z,10Z)) [chloroplastMembrane] -> FA 16:1(7Z) chain [chloroplast] + FA 16:2(7Z,10Z) chain [chloroplast] + MGDG C32 backbone [chloroplast] | several | - | - | -
SLIME reaction | [GL0501] MGDG(16:0/16:3(7Z,10Z,13Z)) [chloroplastMembrane] -> FA 16:0 chain [chloroplast] + FA 16:3(7Z,10Z,13Z) chain [chloroplast] + MGDG C32 backbone [chloroplast] | several | - | - | -
SLIME reaction | [GL0501] MGDG(16:2(7Z,10Z)/16:2(7Z,10Z)) [chloroplastMembrane] -> 2 FA 16:2(7Z,10Z) chain [chloroplast] + MGDG C32 backbone [chloroplast] | several | - | - | -
SLIME reaction | [GL0501] MGDG(16:2(7Z,10Z)/16:3(7Z,10Z,13Z)) [chloroplastMembrane] -> FA 16:2(7Z,10Z) chain [chloroplast] + FA 16:3(7Z,10Z,13Z) chain [chloroplast] + MGDG C32 backbone [chloroplast] | several | - | - | -
SLIME reaction | [GL0501] MGDG(18:0/18:2(9Z,12Z)) [chloroplastMembrane] -> FA 18:0 chain [chloroplast] + FA 18:2(9Z,12Z) chain [chloroplast] + MGDG C36 backbone [chloroplast] | several | - | - | -
SLIME reaction | [GL0501] MGDG(18:0/18:3(9Z,12Z,15Z)) [chloroplastMembrane] -> FA 18:0 chain [chloroplast] + FA 18:3(9Z,12Z,15Z) chain [chloroplast] + MGDG C36 backbone [chloroplast] | several | - | - | -
SLIME reaction | [GL0501] MGDG(18:1(9Z)/18:2(9Z,12Z)) [chloroplastMembrane] -> FA 18:1(9Z) chain [chloroplast] + FA 18:2(9Z,12Z) chain [chloroplast] + MGDG C36 backbone [chloroplast] | several | - | - | -
SLIME reaction | [GL0501] MGDG(18:1(9Z)/18:3(9Z,12Z,15Z)) [chloroplastMembrane] -> FA 18:1(9Z) chain [chloroplast] + FA 18:3(9Z,12Z,15Z) chain [chloroplast] + MGDG C36 backbone [chloroplast] | several | - | - | -
SLIME reaction | [GL0501] MGDG(18:2(9Z,12Z)/18:2(9Z,12Z)) [chloroplastMembrane] -> 2 FA 18:2(9Z,12Z) chain [chloroplast] + MGDG C36 backbone [chloroplast] | several | - | - | -
SLIME reaction | [GL0501] MGDG(18:2(9Z,12Z)_18:3(9Z,12Z,15Z)) [chloroplastMembrane] -> FA 18:2(9Z,12Z) chain [chloroplast] + FA 18:3(9Z,12Z,15Z) chain [chloroplast] + MGDG C36 backbone [chloroplast] | several | - | - | -
SLIME reaction | [GL0501] MGDG(18:3(9Z,12Z,15Z)/18:3(9Z,12Z,15Z)) [chloroplastMembrane] -> 2 FA 18:3(9Z,12Z,15Z) chain [chloroplast] + MGDG C36 backbone [chloroplast] | several | - | - | -
SLIME reaction | [GL0501] MGDG(16:0/18:2(9Z,12Z)), eukaryotic [chloroplastMembrane] -> FA 16:0 chain [chloroplast] + FA 18:2(9Z,12Z) chain [chloroplast] + MGDG C34 backbone [chloroplast] | several | - | - | -
SLIME reaction | [GL0501] MGDG(16:0/18:3(9Z,12Z,15Z)), eukaryotic [chloroplastMembrane] -> FA 16:0 chain [chloroplast] + FA 18:3(9Z,12Z,15Z) chain [chloroplast] + MGDG C34 backbone [chloroplast] | several | - | - | -
SLIME reaction | [GL0501] MGDG(18:1(9Z)/16:0), prokaryotic [chloroplastMembrane] -> FA 16:0 chain [chloroplast] + FA 18:1(9Z) chain [chloroplast] + MGDG C34 backbone [chloroplast] | several | - | - | -
SLIME reaction | [GL0501] MGDG(18:1(9Z)/16:1(7Z)), prokaryotic [chloroplastMembrane] -> FA 16:1(7Z) chain [chloroplast] + FA 18:1(9Z) chain [chloroplast] + MGDG C34 backbone [chloroplast] | several | - | - | -
SLIME reaction | [GL0501] MGDG(18:0/16:2(7Z,10Z)), prokaryotic [chloroplastMembrane] -> FA 16:2(7Z,10Z) chain [chloroplast] + FA 18:0 chain [chloroplast] + MGDG C34 backbone [chloroplast] | several | - | - | -
SLIME reaction | [GL0501] MGDG(18:2(9Z,12Z)/16:1(7Z)), prokaryotic [chloroplastMembrane] -> FA 16:1(7Z) chain [chloroplast] + FA 18:2(9Z,12Z) chain [chloroplast] + MGDG C34 backbone [chloroplast] | several | - | - | -
SLIME reaction | [GL0501] MGDG(18:1(9Z)/16:2(7Z,10Z)), prokaryotic [chloroplastMembrane] -> FA 16:2(7Z,10Z) chain [chloroplast] + FA 18:1(9Z) chain [chloroplast] + MGDG C34 backbone [chloroplast] | several | - | - | -
SLIME reaction | [GL0501] MGDG(18:0/16:3(7Z,10Z,13Z)), prokaryotic [chloroplastMembrane] -> FA 16:3(7Z,10Z,13Z) chain [chloroplast] + FA 18:0 chain [chloroplast] + MGDG C34 backbone [chloroplast] | several | - | - | -
SLIME reaction | [GL0501] MGDG(18:2(9Z,12Z)/16:2(7Z,10Z)), prokaryotic [chloroplastMembrane] -> FA 16:2(7Z,10Z) chain [chloroplast] + FA 18:2(9Z,12Z) chain [chloroplast] + MGDG C34 backbone [chloroplast] | several | - | - | -
SLIME reaction | [GL0501] MGDG(18:1(9Z)/16:3(7Z,10Z,13Z)), prokaryotic [chloroplastMembrane] -> FA 16:3(7Z,10Z,13Z) chain [chloroplast] + FA 18:1(9Z) chain [chloroplast] + MGDG C34 backbone [chloroplast] | several | - | - | -
SLIME reaction | [GL0501] MGDG(18:2(9Z,12Z)/16:3(7Z,10Z,13Z)), prokaryotic [chloroplastMembrane] -> FA 16:3(7Z,10Z,13Z) chain [chloroplast] + FA 18:2(9Z,12Z) chain [chloroplast] + MGDG C34 backbone [chloroplast] | several | - | - | -
SLIME reaction | [GL0501] MGDG(18:3(9Z,12Z,15Z)/16:2(7Z,10Z)), prokaryotic [chloroplastMembrane] -> FA 16:2(7Z,10Z) chain [chloroplast] + FA 18:3(9Z,12Z,15Z) chain [chloroplast] + MGDG C34 backbone [chloroplast] | several | - | - | -
SLIME reaction | [GL0501] MGDG(18:3(9Z,12Z,15Z)/16:3(7Z,10Z,13Z)), prokaryotic [chloroplastMembrane] -> FA 16:3(7Z,10Z,13Z) chain [chloroplast] + FA 18:3(9Z,12Z,15Z) chain [chloroplast] + MGDG C34 backbone [chloroplast] | several | - | - | -
SLIME reaction | [GL0401] MGMG(0:0/16:2(7Z,10Z)) -> FA 16:2(7Z,10Z) chain + MGMG backbone | chloroplast | - | - | -
SLIME reaction | [GL0401] MGMG(0:0/16:3(7Z,10Z,13Z)) -> FA 16:3(7Z,10Z,13Z) chain + MGMG backbone | chloroplast | - | - | -
SLIME reaction | [GL0401] MGMG(0:0/18:2(9Z,12Z)) -> FA 18:2(9Z,12Z) chain + MGMG backbone | chloroplast | - | - | -
SLIME reaction | [GL0401] MGMG(0:0/18:3(9Z,12Z,15Z)) -> FA 18:3(9Z,12Z,15Z) chain + MGMG backbone | chloroplast | - | - | -
SLIME reaction | [GP1001] PA(16:0/16:0) [chloroplastMembrane] -> 2 FA 16:0 chain [chloroplast] + PA backbone [chloroplast] | several | - | - | -
SLIME reaction | [GP1001] PA(18:1(9Z)_18:2(9Z,12Z)) [chloroplastMembrane] -> FA 18:1(9Z) chain [chloroplast] + FA 18:2(9Z,12Z) chain [chloroplast] + PA backbone [chloroplast] | several | - | - | -
SLIME reaction | [GP1001] PA(18:2(9Z,12Z)/18:2(9Z,12Z)) [chloroplastMembrane] -> 2 FA 18:2(9Z,12Z) chain [chloroplast] + PA backbone [chloroplast] | several | - | - | -